Path2Models BMID000000141673: Geraniol degradation
Organism: Brucella abortus A13334
3 reactions and 3 genes.
The model assigns no subsystems; reactions are grouped by the KEGG pathway of their KEGG reaction, so a group may be only a fragment of its pathway. Arrows are two-way because the pipeline did not curate directions.

reaction | equation | compartment | EC | gene rule | PMID
MNXR17833_i: 3-hydroxy-5-methylhex-4-enoyl-CoA:NAD+ oxidoreductase | H(+) + NADH(2-) + 5-methyl-3-oxo-4-hexenoyl-CoA <=> 3-hydroxy-5-methylhex-4-enoyl-CoA + NAD(+) | intracellular | 1.1.1.35 | BAA13334_II00927 | -
MNXR17832_i: 3-hydroxy-5-methylhex-4-enoyl-CoA hydro-lyase | H2O + (2E)-5-methylhexa-2,4-dienoyl-CoA <=> 3-hydroxy-5-methylhex-4-enoyl-CoA | intracellular | 4.2.1.-, 4.2.1.17 | BAA13334_I00477 or BAA13334_II00927 | -
MNXR56735_i: 3-hydroxy-3-(4-methylpent-3-en-1-yl)glutaryl-CoA acetate-lyase (7-methyl-3-oxooct-6-enoyl-CoA-forming) | 4 H(+) + acetate + 7-methyl-3-oxooct-6-enoyl-CoA OK <=> 4 H(+) + 3-hydroxy-3-(4-methylpent-3-en-1-yl)glutaryl-CoA(5-) | intracellular | 4.1.3.26, 4.1.3.4 | BAA13334_I00451 | -

Genes: BAA13334_II00927, BAA13334_I00477, BAA13334_I00451